One subsystem of AGORA2 Streptococcus pneumoniae SPN034183, a genome-scale metabolic model of Streptococcus pneumoniae SPN034183, version 2.01: 3 reactions.

reaction | equation | compartment | EC | gene rule | PMID
beta-glucuronidase, hyaluronan degradation | H2O + hyaluronan => D-glucuronate + hyaluronan degradation product 1 | extracellular space | 3.2.1.31 | - | -
beta-N-acetylhexosaminidase, hyaluronan degradation | H2O + hyaluronan degradation product 1 => N-acetyl-D-glucosamine + hyaluronan biosynthesis, precursor 1 | extracellular space | 3.2.1.52 | - | -
beta-glucuronidase, hyaluronan degradation | 2 H2O + hyaluronan biosynthesis, precursor 1 => N-acetyl-D-glucosamine + D-glucuronate | extracellular space | 3.2.1.31 | - | -

Subsystem: Hyaluronan metabolism